# Cardiolipin Biosynthesis CL(i-12:0/i-21:0/a-13:0/a-25:0)[rac] (SMP0483805)

Organism: Homo sapiens
Category: Metabolite Pathway / Metabolic

## Summary
Cardiolipin (CL) is an important component of the inner mitochondrial membrane where it constitutes about 20% of the total lipid composition. It is essential for the optimal function of numerous enzymes that are involved in mitochondrial energy metabolism (Wikipedia). Cardiolipin biosynthesis occurs mainly in the mitochondria, but there also exists an alternative synthesis route for CDP-diacylglycerol that takes place in the endoplasmic reticulum. This second route may supplement this pathway. All membrane-localized enzymes are coloured dark green in the image. First, dihydroxyacetone phosphate (or glycerone phosphate) from glycolysis is used by the cytosolic enzyme glycerol-3-phosphate dehydrogenase [NAD(+)] to synthesize sn-glycerol 3-phosphate. Second, the mitochondrial outer membrane enzyme glycerol-3-phosphate acyltransferase esterifies an acyl-group to the sn-1 position of sn-glycerol 3-phosphate to form 1-acyl-sn-glycerol 3-phosphate (lysophosphatidic acid or LPA). Third, the enzyme 1-acyl-sn-glycerol-3-phosphate acyltransferase converts LPA into phosphatidic acid (PA or 1,2-diacyl-sn-glycerol 3-phosphate) by esterifying an acyl-group to the sn-2 position of the glycerol backbone. PA is then transferred to the inner mitochondrial membrane to continue cardiolipin synthesis. Fourth, magnesium-dependent phosphatidate cytidylyltransferase catalyzes the conversion of PA into CDP-diacylglycerol. Fifth, CDP-diacylglycerol--glycerol-3-phosphate 3-phosphatidyltransferase synthesizes phosphatidylglycerophosphate (PGP). Sixth, phosphatidylglycerophosphatase and protein-tyrosine phosphatase dephosphorylates PGP to form phosphatidylglycerol (PG). Last, cardiolipin synthase catalyzes the synthesis of cardiolipin by transferring a phosphatidyl group from a second CDP-diacylglycerol to PG. It requires a divalent metal cation cofactor.

## Reactions among these elements
1. Dihydroxyacetone phosphate + NADH => Glycerol 3-phosphate + NAD; enzyme: Glycerol-3-phosphate dehydrogenase [NAD(+)], cytoplasmic (GPD1)
2. Isododecanoyl-CoA + Glycerol 3-phosphate => Coenzyme A + LysoPA(i-12:0/0:0); enzyme: Glycerol-3-phosphate acyltransferase (GPAM)
3. LysoPA(i-12:0/0:0) + Isoheneicosanoyl-CoA => PA(i-12:0/i-21:0) + Coenzyme A; enzyme: 1-Acyl-sn-glycerol-3-phosphate acyltransferase epsilon (AGPAT5)
4. Cytidine triphosphate + PA(i-12:0/i-21:0) => Pyrophosphate + CDP-DG(i-12:0/i-21:0); enzyme: Phosphatidate cytidylyltransferase 2 (CDS2)
5. CDP-DG(i-12:0/i-21:0) + Glycerol 3-phosphate => PGP(i-12:0/i-21:0) + Cytidine monophosphate; enzyme: CDP-diacylglycerol--glycerol-3-phosphate 3-phosphatidyltransferase, mitochondrial (PGS1)

## Proteins
Glycerol-3-phosphate dehydrogenase [NAD(+)], cytoplasmic (GPD1, P21695); 1-Acyl-sn-glycerol-3-phosphate acyltransferase epsilon (AGPAT5, Q9NUQ2); Phosphatidate cytidylyltransferase 2 (CDS2, O95674); CDP-diacylglycerol--glycerol-3-phosphate 3-phosphatidyltransferase, mitochondrial (PGS1, Q32NB8); Phosphatidylglycerophosphatase and protein-tyrosine phosphatase 1 (PTPMT1, Q8WUK0); Cardiolipin synthase (CRLS1, Q9UJA2); Glycerol-3-phosphate acyltransferase

## Genes in the diagram
GPAM

## Metabolites
CDP-DG(a-13:0/a-25:0); CDP-DG(i-12:0/i-21:0); Coenzyme A; Cytidine monophosphate; Cytidine triphosphate; Dihydroxyacetone phosphate; Glycerol 3-phosphate; Hydrogen Ion; Isododecanoyl-CoA; Isoheneicosanoyl-CoA; LysoPA(i-12:0/0:0); NAD; NADH; PA(i-12:0/i-21:0); PG(16:0/16:0); PGP(i-12:0/i-21:0); Phosphate; Pyrophosphate; Water

## References
PMID 16678169, PMID 21173190, PMID 22409430, PMID 18238778, PMID 24549054, PMID 7772607, PMID 14702039, PMID 17974005